A_muciniphila_BAA835 (cumbof/muODE): assimilatory sulfate reduction II
Organism: an organism or community that the file does not name
4 reactions and 4 genes.

reaction | equation | compartment | EC | gene rule | PMID
rxn00379_c0: ATP:sulfate adenylyltransferase | ATP + Sulfate <-> PPi + APS | cytosol | 2.7.7.4 | NC_010655_1_1300 and NC_010655_1_1301 | -
rxn03983_c0: AMP,sulfite:glutathione-disulfide oxidoreductase (adenosine-5'-phosphosulfate-forming) | 2 GSH + APS -> H+ + Oxidized glutathione + AMP + Sulfite | cytosol | 1.8.4.9 | NC_010655_1_1302 | -
rxn05902_c0: sulphite reductase | 6 H+ + Sulfite + 6 Reducedferredoxin -> 3 H2O + H2S + 6 Oxidizedferredoxin | cytosol | 1.8.7.1 | NC_010655_1_1296 | -
rxn03373_c0: ATP:selenate adenylyltransferase | ATP + Selenate -> PPi + H+ + Adenylylselenate | cytosol | 2.7.7.4 | NC_010655_1_1300 and NC_010655_1_1301 | -